A KEGG organism pathway
Organism: Pseudomonas fluorescens A506 (Prokaryotes > Bacteria > other Gammaproteobacteria > Pseudomonas)
The steps and any description are KEGG's general ones. This genome's genes are matched to them by orthology.

Reaction sequence 1:
1) Acetyl-CoA + Oxaloacetate <=> Citrate. Citrate + CoA <=> Acetyl-CoA + H2O + Oxaloacetate (R00351, EC 2.3.3.1, 2.3.3.5). Catalysed by citrate synthase: gltA (PflA506_1836); 2-methylcitrate synthase: prpC (PflA506_3934).
2) Citrate <=> Isocitrate. Citrate <=> cis-Aconitate + H2O (R01325, EC 4.2.1.3). Catalysed by aconitate hydratase 2 / 2-methylisocitrate dehydratase: acnB (PflA506_2542); aconitate hydratase A / 2-methylisocitrate dehydratase: acnA (PflA506_1556). Then: Isocitrate <=> cis-Aconitate + H2O (R01900, EC 4.2.1.3). Catalysed by aconitate hydratase 2 / 2-methylisocitrate dehydratase: acnB; aconitate hydratase A / 2-methylisocitrate dehydratase: acnA. Alternatively: Citrate <=> Isocitrate (R01324, EC 4.2.1.3). Catalysed by aconitate hydratase 2 / 2-methylisocitrate dehydratase: acnB; aconitate hydratase A / 2-methylisocitrate dehydratase: acnA.
3) Isocitrate => 2-Oxoglutarate. Isocitrate + NADP+ <=> Oxalosuccinate + NADPH + H+ (R01899, EC 1.1.1.42). Catalysed by isocitrate dehydrogenase: icd_1 (PflA506_3190), icd_2 (PflA506_3191). Then: Oxalosuccinate <=> 2-Oxoglutarate + CO2 (R00268, EC 1.1.1.42). Catalysed by isocitrate dehydrogenase: icd_1, icd_2. Alternatively: Isocitrate + NADP+ <=> 2-Oxoglutarate + CO2 + NADPH + H+ (R00267, EC 1.1.1.42). Catalysed by isocitrate dehydrogenase: icd_1, icd_2.
4) 2-Oxoglutarate + Enzyme N6-(lipoyl)lysine => [Dihydrolipoyllysine-residue succinyltransferase] S-succinyldihydrolipoyllysine. 2-Oxoglutarate + Thiamin diphosphate <=> 3-Carboxy-1-hydroxypropyl-ThPP + CO2 (R00621, EC 1.2.4.2). Catalysed by 2-oxoglutarate dehydrogenase E1 component: sucA (PflA506_1841). Then: 3-Carboxy-1-hydroxypropyl-ThPP + Enzyme N6-(lipoyl)lysine <=> [Dihydrolipoyllysine-residue succinyltransferase] S-succinyldihydrolipoyllysine + Thiamin diphosphate (R03316, EC 1.2.4.2). Catalysed by 2-oxoglutarate dehydrogenase E1 component: sucA. Alternatively: 2-Oxoglutarate + Enzyme N6-(lipoyl)lysine <=> [Dihydrolipoyllysine-residue succinyltransferase] S-succinyldihydrolipoyllysine + CO2 (R01700, EC 1.2.4.2). Catalysed by 2-oxoglutarate dehydrogenase E1 component: sucA.
5) [Dihydrolipoyllysine-residue succinyltransferase] S-succinyldihydrolipoyllysine <=> Succinyl-CoA + Enzyme N6-(dihydrolipoyl)lysine. Succinyl-CoA + Enzyme N6-(dihydrolipoyl)lysine <=> CoA + [Dihydrolipoyllysine-residue succinyltransferase] S-succinyldihydrolipoyllysine (R02570, EC 2.3.1.61). Catalysed by 2-oxoglutarate dehydrogenase E2 component (dihydrolipoamide succinyltransferase): sucB (PflA506_1842).
6) Enzyme N6-(dihydrolipoyl)lysine <=> Enzyme N6-(lipoyl)lysine. Enzyme N6-(dihydrolipoyl)lysine + NAD+ <=> Enzyme N6-(lipoyl)lysine + NADH + H+ (R07618, EC 1.8.1.4). Catalysed by dihydrolipoyl dehydrogenase: lpdA (PflA506_1843), bkdC (PflA506_3340).
7) Succinyl-CoA <=> Succinate. ATP + Succinate + CoA <=> ADP + Orthophosphate + Succinyl-CoA (R00405, EC 6.2.1.5). Catalysed by succinyl-CoA synthetase alpha subunit: sucD (PflA506_1845); succinyl-CoA synthetase beta subunit: sucC (PflA506_1844). Alternatively: Succinyl-CoA + Acetate <=> Acetyl-CoA + Succinate (R10343, EC 2.8.3.18). Catalysed by succinyl-CoA:acetate CoA-transferase: PflA506_0107.
8) Succinate <=> Fumarate. Quinone + Succinate <=> Hydroquinone + Fumarate (R02164, EC 1.3.5.1). Catalysed by succinate dehydrogenase flavoprotein subunit: sdhA (PflA506_1839); succinate dehydrogenase iron-sulfur subunit: sdhB (PflA506_1840); succinate dehydrogenase cytochrome b subunit: sdhC (PflA506_1837); succinate dehydrogenase membrane anchor subunit: sdhD (PflA506_1838).
9) Fumarate <=> (S)-Malate. (S)-Malate <=> Fumarate + H2O (R01082, EC 4.2.1.2). Catalysed by fumarate hydratase, class I: PflA506_4261; fumarate hydratase, class II: fumC_2 (PflA506_0861), fumC_1 (PflA506_3627).
10) (S)-Malate => Oxaloacetate. (S)-Malate + Quinone <=> Oxaloacetate + Hydroquinone (R00361, EC 1.1.5.4). Catalysed by malate dehydrogenase (quinone): mqo_1 (PflA506_0890), mqo_2 (PflA506_1666).

Reaction sequence 2:
1) Pyruvate + Thiamin diphosphate => 2-(alpha-Hydroxyethyl)thiamine diphosphate. Pyruvate + Thiamin diphosphate <=> 2-(alpha-Hydroxyethyl)thiamine diphosphate + CO2 (R00014, EC 1.2.4.1). Catalysed by pyruvate dehydrogenase E1 component: aceE (PflA506_0451).
2) 2-(alpha-Hydroxyethyl)thiamine diphosphate + Enzyme N6-(lipoyl)lysine <=> [Dihydrolipoyllysine-residue acetyltransferase] S-acetyldihydrolipoyllysine + Thiamin diphosphate (R03270, EC 1.2.4.1). Catalysed by pyruvate dehydrogenase E1 component: aceE.
3) [Dihydrolipoyllysine-residue acetyltransferase] S-acetyldihydrolipoyllysine <=> Acetyl-CoA + Enzyme N6-(dihydrolipoyl)lysine. Acetyl-CoA + Enzyme N6-(dihydrolipoyl)lysine <=> CoA + [Dihydrolipoyllysine-residue acetyltransferase] S-acetyldihydrolipoyllysine (R02569, EC 2.3.1.12). Catalysed by pyruvate dehydrogenase E2 component (dihydrolipoyllysine-residue acetyltransferase): aceF (PflA506_0450), acoC (PflA506_2317).
Alternative to steps 1-3: Pyruvate => Acetyl-CoA. Pyruvate + CoA + NAD+ <=> Acetyl-CoA + CO2 + NADH + H+ (R00209, EC 1.2.1.104). Catalysed by pyruvate dehydrogenase E1 component: aceE; dihydrolipoyl dehydrogenase: lpdA, bkdC; pyruvate dehydrogenase E2 component (dihydrolipoyllysine-residue acetyltransferase): aceF, acoC.
4) Enzyme N6-(dihydrolipoyl)lysine <=> Enzyme N6-(lipoyl)lysine. Reaction R07618 (lpdA, bkdC), as in step 6 of reaction sequence 1.

Further reactions:
Oxaloacetate => Phosphoenolpyruvate. ATP + Oxaloacetate <=> ADP + Phosphoenolpyruvate + CO2 (R00341, EC 4.1.1.49). Catalysed by phosphoenolpyruvate carboxykinase (ATP): pckA (PflA506_0267).
Pyruvate => Oxaloacetate. ATP + Pyruvate + HCO3- <=> ADP + Orthophosphate + Oxaloacetate (R00344, EC 6.4.1.1). Catalysed by pyruvate carboxylase subunit A: accC_1 (PflA506_5375); pyruvate carboxylase subunit B: oadA (PflA506_5374).

This pathway is Citrate cycle (TCA cycle) - Pseudomonas fluorescens A506.
KEGG pathway pfc00020
Class: Metabolism > Carbohydrate metabolism

The citrate cycle (TCA cycle, Krebs cycle) is an important aerobic pathway for the final steps of the oxidation of carbohydrates and fatty acids. The cycle starts with acetyl-CoA, the activated form of acetate, derived from glycolysis and pyruvate oxidation for carbohydrates and from beta oxidation of fatty acids. The two-carbon acetyl group in acetyl-CoA is transferred to the four-carbon compound of oxaloacetate to form the six-carbon compound of citrate. In a series of reactions two carbons in citrate are oxidized to CO2 and the reaction pathway supplies NADH for use in the oxidative phosphorylation and other metabolic processes. The pathway also supplies important precursor metabolites including 2-oxoglutarate. At the end of the cycle the remaining four-carbon part is transformed back to oxaloacetate. According to the genome sequence data, many organisms seem to lack genes for the full cycle, but contain genes for specific segments.

Modules complete in this genome:
Citrate cycle, first carbon oxidation, oxaloacetate => 2-oxoglutarate (M00010)
Citrate cycle, second carbon oxidation, 2-oxoglutarate => oxaloacetate (M00011)
Gluconeogenesis, oxaloacetate => fructose-6P (M00003)
Citrate cycle (TCA cycle, Krebs cycle) (M00009)
Pyruvate oxidation, pyruvate => acetyl-CoA (M00307)
Methylcitrate cycle (M00982)
